One subsystem of Model Exported from COBRA Toolbox (aitorres2/Analysis-of-Metabolic-Interactions-in-a-Synthetic-Consortium-Including-Butyrogenic-Gut-Microbes), a genome-scale metabolic model of Bifidobacterium animalis: 6 reactions.

reaction | equation | compartment | EC | gene rule | PMID
Acyl-[acyl-carrier-protein] synthetase  (n-C14:1) | Acyl carrier protein + ATP + Tetradecenoate (n-C14:1) -> AMP + Diphosphate + Cis-tetradec-7-enoyl-[acyl-carrier protein] (n-C14:1) | cytosol | 6.2.1.20 | - | -
Acyl-[acyl-carrier-protein] synthetase  (n-C16:1) | Acyl carrier protein + ATP + Hexadecenoate (n-C16:1) -> AMP + Cis-hexadec-9-enoyl-[acyl-carrier protein] (n-C16:1) + Diphosphate | cytosol | - | - | -
Acyl-[acyl-carrier-protein] synthetase  (n-C18:1) | Acyl carrier protein + ATP + Octadecenoate (n-C18:1) -> AMP + Cis-octadec-11-enoyl-[acyl-carrier protein] (n-C18:1) + Diphosphate | cytosol | - | - | -
Acyl-[acyl-carrier-protein] synthetase  (n-C12:0) | Acyl carrier protein + ATP + Dodecanoate (n-C12:0) -> AMP + Dodecanoyl-ACP (n-C12:0ACP) + Diphosphate | cytosol | 6.2.1. | - | -
Acyl-[acyl-carrier-protein] synthetase  (n-C8:0) | Acyl carrier protein + ATP + Octanoate (n-C8:0) -> AMP + Octanoyl-ACP (n-C8:0ACP) + Diphosphate | cytosol | 6.2.1. | - | -
GDP-mannose phyrophosphatase | GDP-D-mannose + H2O -> GMP + 2 H+ + D-Mannose 1-phosphate | cytosol | 3.6.1.-, 3.6.1.21 | - | -

Subsystem: cell envelope biosynthesis